mergedModel (LewisLabUCSD/celegans_reconciliation): Protein modification by hydroxylation
Organism: Caenorhabditis elegans
10 reactions and 4 genes.

1. beta-aspartyl-N-acetylglucosaminidase
   H2O + N4-(Acetyl-beta-D-glucosaminyl)asparagine ⇌ N-Acetyl-D-glucosamine + L-Asparagine  (cytosol)
   Genes: unknown gene
   Note: GENE_LIST:
Equation: [c] : acBgamamAsn + h2o = acgam + asn-L

2. artificial transformation of peptide to peptidyl-asparagine
   L-Asparagine + Random peptide (special aminoacid carrier) → H2O + Peptide L-asparagine  (cytosol)
   Genes: NA
   Note: GENE_LIST:
Equation: [c] : pepX + asn-L = pepasn + h2o

3. protein N-acetylglucosaminyltransferase
   UDP-N-acetyl-D-glucosamine + Peptide L-asparagine ⇌ H+ + UDP + Peptide-N4-(N-acetyl-beta-glucosaminyl)asparagine  (cytosol)
   Genes: unknown gene
   Note: GENE_LIST:
Equation: [c] : uacgam + pepasn = udp + pepasp_acgamam + h

4. N-linked-glycopeptide-(N-acetyl-beta-D-glucosaminyl)-L-asparagine amidohydrolase
   H2O + Peptide-N4-(N-acetyl-beta-glucosaminyl)asparagine ⇌ H+ + N-Acetyl-beta-D-glucosaminylamine + Peptide L-aspartate  (cytosol)
   Genes: png-1
   Note: GENE_LIST: png-1
Equation: [c] : pepasp_acgamam + h2o = acBgamam + pepasp + h

5. N4-(beta-N-Acetyl-D-glucosaminyl)-L-asparagine amidohydrolase
   H2O + N4-(Acetyl-beta-D-glucosaminyl)asparagine ⇌ H+ + N-Acetyl-beta-D-glucosaminylamine + L-Aspartate  (cytosol)
   Genes: R04B3.2
   Note: GENE_LIST: R04B3.2
Equation: [c] : acBgamamAsn + h2o = acBgamam + asp-L + h

6. artificial transformation of peptide to peptidyl-aspartate
   L-Aspartate + Random peptide (special aminoacid carrier) → H2O + Peptide L-aspartate  (cytosol)
   Genes: NA
   Note: GENE_LIST:
Equation: [c] : pepX + asp-L = pepasp + h2o

7. Peptide-L-aspartate,2-oxoglutarate:oxygen oxidoreductase (3-hydroxylating)
   2-Oxoglutarate + O2 + Peptide L-aspartate → CO2 + Succinate + Peptide 3-hydroxy-L-aspartate  (cytosol)
   Genes: K09A9.6
   Note: GENE_LIST: K09A9.6
Equation: [c] : o2 + akg + pepasp = co2 + succ + pepasp3oh

8. 3-hydroxy-L-aspartate demand
   H2O + Peptide 3-hydroxy-L-aspartate → L-Aspartate + Random peptide (special aminoacid carrier)  (cytosol)
   Genes: NA
   Note: GENE_LIST:
Equation: [c] : pepasp3oh + h2o = pepX + asp-L

9. Peptide-L-aspartate,2-oxoglutarate:oxygen oxidoreductase (3-hydroxylating)
   2-Oxoglutarate + O2 + Peptide L-asparagine → CO2 + Succinate + Peptide 3-hydroxy-L-asparagine  (cytosol)
   Genes: K09A9.6
   Note: GENE_LIST: K09A9.6
Equation: [c] : o2 + akg + pepasn = co2 + succ + pepasn3oh

10. 3-hydroxy-L-arginine demand
   H2O + Peptide 3-hydroxy-L-asparagine → L-Asparagine + Random peptide (special aminoacid carrier)  (cytosol)
   Genes: NA
   Note: GENE_LIST:
Equation: [c] : pepasn3oh + h2o = pepX + asn-L